Fructose and mannose metabolism in Yersinia enterocolitica subsp palearctica 647 5307
Subsystem of AGORA2 Yersinia enterocolitica subsp palearctica 647 5307, a genome-scale metabolic model of Yersinia enterocolitica subsp palearctica 647 5307, version 2.01. It holds 17 reactions and 35 genes.

reaction | equation | compartment | EC | gene rule | PMID
ATP:D-allose 6-phosphotransferase | D-Allose + ATP <=> ADP + D-Allose 6-phosphate + H+ | cytosol | - | WP_005158011.1 | -
alpha-D-mannosyl-3-phosphoglycerate phosphohydrolase | 2-(alpha-D-Mannosyl)-3-phosphoglycerate + H2O <=> H+ + 2(alpha-D-Mannosyl)-D-glycerate + phosphate | cytosol | - | WP_038891619.1 | -
ATP:erythritol 4-phosphotransferase | ATP + Erythritol <=> ADP + D-Erythritol 4-phosphate | cytosol | - | WP_005163879.1 or YEPA_RS00960 | -
Fructose-2, 6-Bisphosphate 2-Phosphatase | beta-D-fructofuranose 2,6-bisphosphate(4-) + H2O => D-Fructose 6-phosphate + phosphate | cytosol | 3.1.3.46 | YEPA_RS15775 or YEPA_RS16555 | -
ADP:D-fructose-6-phosphate 1-phosphotransferase | ADP + D-Fructose 6-phosphate <=> AMP + D-Fructose 1,6-bisphosphate + H+ | cytosol | - | WP_005160891.1 or YEPA_RS11835 or WP_005161217.1 or YEPA_RS10285 | -
mannitol-1-phosphate 5-dehydrogenase | D-Mannitol 1-phosphate + NAD+ <=> D-Fructose 6-phosphate + H+ + NADH | cytosol | 1.1.1.17 | (YEPA_RS10665 or WP_005161974.1) or (WP_005161974.1 or YEPA_RS10665) | -
Mannose-6-Phosphate Isomerase | D-Mannose 6-phosphate <=> D-Fructose 6-phosphate | cytosol | 5.3.1.8 | (WP_005164757.1 or YEPA_RS06195 or YEPA_RS12135) or WP_005165270.1 | -
sorbitol-6-phosphate dehydrogenase | NAD+ + D-Sorbitol 6-phosphate <=> D-Fructose 6-phosphate + H+ + NADH | cytosol | 1.1.1.140 | YEPA_RS02310 or YEPA_RS02310 | -
Fucokinase | ATP + L-fucose => ADP + L-Fucose 1-phosphate + H+ | cytosol | 2.7.1.52 | WP_005161797.1 or YEPA_RS03945 | -
Hexokinase (D-Mannose:ATP) | ATP + D-Mannose => ADP + H+ + D-Mannose 6-phosphate | cytosol | 2.7.1.1, 2.7.1.7 | - | -
salicylaldehyde:NAD+ oxidoreductase | H2O + NAD+ + Salicylaldehyde <=> 2 H+ + NADH + Salicylic acid, o-Hydroxybenzoic acid | cytosol | - | YEPA_RS06655 or WP_005178403.1 or WP_005158505.1 | -
L-sorbose 1-phosphate reductase | NADPH + L-Sorbose 1-phosphate <=> NADP+ + D-Sorbitol 6-phosphate | cytosol | 1.1.1.- | WP_005165146.1 or YEPA_RS17720 | -
xylose isomerase | D-glucose <=> D-Fructose | cytosol | 5.3.1.5 | (YEPA_RS10785 or WP_005161911.1) or (YEPA_RS20150 or WP_038891828.1) | -
Hexokinase (D-Fructose:ATP) | ATP + D-Fructose => ADP + D-Fructose 6-phosphate + H+ | cytosol | 2.7.1.1, 2.7.1.4 | WP_005165286.1 or WP_005160566.1 or YEPA_RS08645 | -
Ketohexokinase | ATP + D-Fructose => ADP + D-Fructose 1-phosphate + H+ | cytosol | 2.7.1.3 | YEPA_RS20355 | -
D-Fructose 1-Phosphate D-Glyceraldehyde-3-Phosphate-Lyase | D-Fructose 1-phosphate <=> Dihydroxyacetone phosphate + D-Glyceraldehyde | cytosol | 4.1.2.13 | YEPA_RS18040 | -
Triokinase | ATP + D-Glyceraldehyde => ADP + Glyceraldehyde 3-phosphate + H+ | cytosol | 2.7.1.28 | WP_005156516.1 or YEPA_RS07670 | -

Genes: WP_005158011.1, WP_005160891.1, YEPA_RS11835, WP_005161217.1, YEPA_RS10285, WP_038891619.1, WP_005163879.1, YEPA_RS00960, YEPA_RS18040, YEPA_RS15775, YEPA_RS16555, WP_005161797.1, YEPA_RS03945, WP_005165286.1, WP_005160566.1, YEPA_RS08645, YEPA_RS20355, YEPA_RS10665, WP_005161974.1, WP_005164757.1, YEPA_RS06195, YEPA_RS12135, WP_005165270.1, YEPA_RS02310, YEPA_RS06655, WP_005178403.1, WP_005158505.1, WP_005165146.1, YEPA_RS17720, WP_005156516.1, YEPA_RS07670, YEPA_RS10785, WP_005161911.1, YEPA_RS20150, WP_038891828.1